AGORA2 Lactobacillus lindneri TMW 1 2007: Lysine metabolism
Organism: Lactobacillus lindneri TMW 1 2007
5 reactions and 4 genes.
Reactions are grouped by the subsystem they have in other AGORA2 strains.

1. 2-Aminoadipate Transaminase, Irreversible (AATAi), EC 2.6.1.39
   L-2-aminoadipate(1-) + 2-Oxoglutarate <=> 2-oxoadipate(2-) + L-glutamate  (cytoplasm)
   Genes: BGL34_RS06775

2. N-acetyl-L,L-diaminopimelate deacetylase (DAPDA), EC 3.5.1.47
   H2O + N6-Acetyl-LL-2,6-diaminoheptanedioate <=> LL-2,6-Diaminoheptanedioate + Acetate  (cytoplasm)
   Genes: BGL34_RS04690

3. diaminopimelate epimerase (DAPE), EC 5.1.1.7
   LL-2,6-Diaminoheptanedioate <=> meso-2,6-Diaminoheptanedioate  (cytoplasm)
   Genes: BGL34_RS04710

4. diaminopimelate decarboxylase (DAPDC), EC 4.1.1.20
   meso-2,6-Diaminoheptanedioate + H+ => CO2 + L-lysine  (cytoplasm)
   Genes: BGL34_RS04700

5. L-2-Amino-6-oxopimelate conversion to 2,3,4,5-Tetrahydrodipicolinate (spontaneous) (L2A6ODs)
   L-2-Amino-6-oxopimelate => H2O + H+ + 2,3,4,5-Tetrahydrodipicolinate  (cytoplasm)